AUG15_reduced_model_CF_WT_P4_Bio143 (LewisLabUCSD/iCHO3K): KERATAN SULFATE METABOLISM
Organism: an organism or community that the file does not name
75 reactions and 12 genes.

- h2o + keratan sulfate i => l-fucose + keratan sulfate i, degradation product 1 in the lysosome. alpha-fucosidase, lysosomal, encoded by Fuca1.
- h2o + keratan sulfate i, degradation product 1 => protein-linked asparagine residue (n-glycosylation site) + keratan sulfate i, degradation product 2 in the lysosome. glycosylasparaginase, lysosomal, encoded by Aga.
- h2o + keratan sulfate i, degradation product 2 => n-acetyl-d-glucosamine + keratan sulfate i, degradation product 3 in the lysosome. endo-beta-N-acetylglucosaminidase, lysosomal, no gene assigned.
- h2o + keratan sulfate i, degradation product 3 => n-acetylneuraminate + keratan sulfate i, degradation product 4 in the lysosome. sialidase, lysosomal, encoded by Ctsa and Glb1 and Galns and Neu1.
- h2o + keratan sulfate i, degradation product 4 => H+ + sulfate + keratan sulfate i, degradation product 5 in the lysosome. galactose-6-sulfate sulfatase, lysosomal, encoded by Ctsa and Glb1 and Galns and Neu1.
- 2 h2o + keratan sulfate i, degradation product 5 => 2 d-galactose + keratan sulfate i, degradation product 6 in the lysosome. beta-galactosidase, lysosomal, encoded by (Ctsa and Glb1 and Galns and Neu1) or (Ctsa and Glb1).
- 3 h2o + keratan sulfate i, degradation product 6 => 2 n-acetyl-d-glucosamine + H+ + sulfate + keratan sulfate i, degradation product 8 in the lysosome. Beta-N-Acetylhexosaminidase A, Lysosomal, encoded by Hexa or (Hexa and LOC100756663 and LOC100756951 and LOC100766960).
- h2o + keratan sulfate i, degradation product 8 => d-galactose + keratan sulfate i, degradation product 9 in the lysosome. beta-galactosidase, lysosomal, encoded by (Ctsa and Glb1 and Galns and Neu1) or (Ctsa and Glb1).
- 2 h2o + keratan sulfate i, degradation product 9 => n-acetyl-d-glucosamine + H+ + keratan sulfate i, degradation product 11 + sulfate in the lysosome. Beta-N-Acetylhexosaminidase A, Lysosomal, encoded by Hexa or (Hexa and LOC100756663 and LOC100756951 and LOC100766960).
- h2o + keratan sulfate i, degradation product 11 => d-galactose + keratan sulfate i, degradation product 12 in the lysosome. beta-galactosidase, lysosomal, encoded by (Ctsa and Glb1 and Galns and Neu1) or (Ctsa and Glb1).
- 2 h2o + keratan sulfate i, degradation product 12 => n-acetyl-d-glucosamine + H+ + sulfate + keratan sulfate i, degradation product 14 in the lysosome. Beta-N-Acetylhexosaminidase A, Lysosomal, encoded by Hexa or (Hexa and LOC100756663 and LOC100756951 and LOC100766960).
- h2o + keratan sulfate i, degradation product 14 => d-galactose + keratan sulfate i, degradation product 15 in the lysosome. beta-galactosidase, lysosomal, encoded by (Ctsa and Glb1 and Galns and Neu1) or (Ctsa and Glb1).
- 2 h2o + keratan sulfate i, degradation product 15 => n-acetyl-d-glucosamine + H+ + sulfate + keratan sulfate i, degradation product 17 in the lysosome. Beta-N-Acetylhexosaminidase A, Lysosomal, encoded by Hexa or (Hexa and LOC100756663 and LOC100756951 and LOC100766960).
- h2o + keratan sulfate i, degradation product 17 => d-galactose + keratan sulfate i, degradation product 18 in the lysosome. beta-galactosidase, lysosomal, encoded by (Ctsa and Glb1 and Galns and Neu1) or (Ctsa and Glb1).
- 2 h2o + keratan sulfate i, degradation product 18 => n-acetyl-d-glucosamine + H+ + sulfate + keratan sulfate i, degradation product 20 in the lysosome. Beta-N-Acetylhexosaminidase A, Lysosomal, encoded by Hexa or (Hexa and LOC100756663 and LOC100756951 and LOC100766960).
- h2o + keratan sulfate i, degradation product 20 => d-galactose + keratan sulfate i, degradation product 21 in the lysosome. beta-galactosidase, lysosomal, encoded by (Ctsa and Glb1 and Galns and Neu1) or (Ctsa and Glb1).
- 2 h2o + keratan sulfate i, degradation product 21 => n-acetyl-d-glucosamine + H+ + sulfate + keratan sulfate i, degradation product 23 in the lysosome. Beta-N-Acetylhexosaminidase A, Lysosomal, encoded by Hexa or (Hexa and LOC100756663 and LOC100756951 and LOC100766960).
- h2o + keratan sulfate i, degradation product 23 => d-galactose + keratan sulfate i, degradation product 24 in the lysosome. beta-galactosidase, lysosomal, encoded by (Ctsa and Glb1 and Galns and Neu1) or (Ctsa and Glb1).
- 2 h2o + keratan sulfate i, degradation product 24 => n-acetyl-d-glucosamine + H+ + sulfate + keratan sulfate i, degradation product 26 in the lysosome. Beta-N-Acetylhexosaminidase A, Lysosomal, encoded by Hexa or (Hexa and LOC100756663 and LOC100756951 and LOC100766960).
- h2o + keratan sulfate i, degradation product 26 => d-galactose + keratan sulfate i, degradation product 27 in the lysosome. beta-galactosidase, lysosomal, encoded by (Ctsa and Glb1 and Galns and Neu1) or (Ctsa and Glb1).
- 2 h2o + keratan sulfate i, degradation product 27 => n-acetyl-d-glucosamine + H+ + sulfate + keratan sulfate i, degradation product 29 in the lysosome. Beta-N-Acetylhexosaminidase A, Lysosomal, encoded by Hexa or (Hexa and LOC100756663 and LOC100756951 and LOC100766960).
- h2o + keratan sulfate i, degradation product 29 => d-galactose + keratan sulfate i, degradation product 30 in the lysosome. beta-galactosidase, lysosomal, encoded by (Ctsa and Glb1 and Galns and Neu1) or (Ctsa and Glb1).
- 2 h2o + keratan sulfate i, degradation product 30 => n-acetyl-d-glucosamine + H+ + sulfate + keratan sulfate i, degradation product 32 in the lysosome. Beta-N-Acetylhexosaminidase A, Lysosomal, encoded by Hexa or (Hexa and LOC100756663 and LOC100756951 and LOC100766960).
- h2o + keratan sulfate i, degradation product 32 => d-galactose + keratan sulfate i, degradation product 33 in the lysosome. beta-galactosidase, lysosomal, encoded by (Ctsa and Glb1 and Galns and Neu1) or (Ctsa and Glb1).
- 2 h2o + keratan sulfate i, degradation product 33 => n-acetyl-d-glucosamine + H+ + sulfate + keratan sulfate i, degradation product 35 in the lysosome. Beta-N-Acetylhexosaminidase A, Lysosomal, encoded by Hexa or (Hexa and LOC100756663 and LOC100756951 and LOC100766960).
- h2o + keratan sulfate i, degradation product 35 => d-galactose + keratan sulfate i, degradation product 36 in the lysosome. beta-galactosidase, lysosomal, encoded by (Ctsa and Glb1 and Galns and Neu1) or (Ctsa and Glb1).
- 2 h2o + keratan sulfate i, degradation product 36 => n-acetyl-d-glucosamine + H+ + sulfate + keratan sulfate i, degradation product 38 in the lysosome. Beta-N-Acetylhexosaminidase A, Lysosomal, encoded by Hexa or (Hexa and LOC100756663 and LOC100756951 and LOC100766960).
- h2o + keratan sulfate i, degradation product 38 => d-galactose + keratan sulfate i, degradation product 39 in the lysosome. beta-galactosidase, lysosomal, encoded by (Ctsa and Glb1 and Galns and Neu1) or (Ctsa and Glb1).
- h2o + keratan sulfate i, degradation product 39 => n-acetyl-d-glucosamine + keratan sulfate i, degradation product 40 in the lysosome. beta-N-acetylhexosaminidase, lysosomal, encoded by (Hexa and (LOC100756663 or LOC100756951 or LOC100766960)) or Hexa or LOC100756663 or LOC100756951 or LOC100766960.
- h2o + keratan sulfate i, degradation product 40 => d-galactose + keratan sulfate i, degradation product 41 in the lysosome. beta-galactosidase, lysosomal, encoded by (Ctsa and Glb1 and Galns and Neu1) or (Ctsa and Glb1).
- h2o + keratan sulfate i, degradation product 41 => n-acetyl-d-glucosamine + (alpha-d-mannosyl)2-beta-d-mannosyl-n-acetylglucosamine in the lysosome. beta-N-acetylhexosaminidase, lysosomal, encoded by (Hexa and (LOC100756663 or LOC100756951 or LOC100766960)) or Hexa or LOC100756663 or LOC100756951 or LOC100766960.
- h2o + keratan sulfate ii (core 2-linked), degradation product 1 <=> H+ + sulfate + keratan sulfate ii (core 2-linked), degradation product 2 in the lysosome. galactose-6-sulfate sulfatase, lysosomal, encoded by Ctsa and Glb1 and Galns and Neu1.
- 2 h2o + keratan sulfate ii (core 2-linked), degradation product 2 => 2 d-galactose + keratan sulfate ii (core 2-linked), degradation product 3 in the lysosome. beta-galactosidase, lysosomal, encoded by (Ctsa and Glb1 and Galns and Neu1) or (Ctsa and Glb1).
- 2 h2o + keratan sulfate ii (core 2-linked), degradation product 3 => n-acetyl-d-glucosamine + H+ + sulfate + keratan sulfate ii (core 2-linked), degradation product 5 in the lysosome. Beta-N-Acetylhexosaminidase A, Lysosomal, encoded by Hexa or (Hexa and LOC100756663 and LOC100756951 and LOC100766960).
- h2o + keratan sulfate ii (core 2-linked), degradation product 5 => d-galactose + keratan sulfate ii (core 2-linked), degradation product 6 in the lysosome. beta-galactosidase, lysosomal, encoded by (Ctsa and Glb1 and Galns and Neu1) or (Ctsa and Glb1).
- 2 h2o + keratan sulfate ii (core 2-linked), degradation product 6 => n-acetyl-d-glucosamine + H+ + sulfate + keratan sulfate ii (core 2-linked), degradation product 8 in the lysosome. Beta-N-Acetylhexosaminidase A, Lysosomal, encoded by Hexa or (Hexa and LOC100756663 and LOC100756951 and LOC100766960).
- h2o + keratan sulfate ii (core 2-linked), degradation product 8 => d-galactose + keratan sulfate ii (core 2-linked), degradation product 9 in the lysosome. beta-galactosidase, lysosomal, encoded by (Ctsa and Glb1 and Galns and Neu1) or (Ctsa and Glb1).
- h2o + keratan sulfate ii (core 2-linked), degradation product 9 => n-acetyl-d-glucosamine + f1alpha in the lysosome. beta-N-acetylhexosaminidase, lysosomal, encoded by (Hexa and (LOC100756663 or LOC100756951 or LOC100766960)) or Hexa or LOC100756663 or LOC100756951 or LOC100766960.
- h2o + f1alpha => d-galactose + core6 g in the lysosome. beta-galactosidase, lysosomal, encoded by (Ctsa and Glb1 and Galns and Neu1) or (Ctsa and Glb1).
- h2o + core6 g => n-acetyl-d-glucosamine + tn antigen g in the lysosome. N-acetylglucosaminidase, lysosomal, no gene assigned.
- H+ + tn antigen g + udp c9h11n2o12p2 => protein-linked serine residue (glycosaminoglycan attachment site) + udp-n-acetyl-d-galactosamine in the lysosome. Alpha-N-Acetylgalactosaminidase, encoded by Naga.
- H+ + tn antigen g + udp c9h11n2o12p2 => udp-n-acetyl-d-galactosamine + protein-linked serine or threonine residue (o-glycosylation site) in the lysosome. N-acetylgalactosaminidase, alpha-, encoded by Naga.
- h2o + keratan sulfate ii (core 2-linked), degradation product 3 <=> H+ + sulfate + keratan sulfate ii (core 2-linked), degradation product 4 in the lysosome. N-acetylglucosamine-6-sulfatase, lysosomal, encoded by Gns.
- h2o + keratan sulfate ii (core 2-linked), degradation product 4 => n-acetyl-d-glucosamine + keratan sulfate ii (core 2-linked), degradation product 5 in the lysosome. beta-N-acetylhexosaminidase, lysosomal, encoded by (Hexa and (LOC100756663 or LOC100756951 or LOC100766960)) or Hexa or LOC100756663 or LOC100756951 or LOC100766960.
- h2o + keratan sulfate ii (core 2-linked), degradation product 6 <=> H+ + sulfate + keratan sulfate ii (core 2-linked), degradation product 7 in the lysosome. N-acetylglucosamine-6-sulfatase, lysosomal, encoded by Gns.
- h2o + keratan sulfate ii (core 2-linked), degradation product 7 => n-acetyl-d-glucosamine + keratan sulfate ii (core 2-linked), degradation product 8 in the lysosome. beta-N-acetylhexosaminidase, lysosomal, encoded by (Hexa and (LOC100756663 or LOC100756951 or LOC100766960)) or Hexa or LOC100756663 or LOC100756951 or LOC100766960.
- h2o + keratan sulfate ii (core 4-linked), degradation product 1 <=> H+ + sulfate + keratan sulfate ii (core 4-linked), degradation product 2 in the lysosome. galactose-6-sulfate sulfatase, lysosomal, encoded by Ctsa and Glb1 and Galns and Neu1.
- 2 h2o + keratan sulfate ii (core 4-linked), degradation product 2 => 2 d-galactose + keratan sulfate ii (core 4-linked), degradation product 3 in the lysosome. beta-galactosidase, lysosomal, encoded by (Ctsa and Glb1 and Galns and Neu1) or (Ctsa and Glb1).
- 3 h2o + keratan sulfate ii (core 4-linked), degradation product 3 => 2 n-acetyl-d-glucosamine + H+ + sulfate + keratan sulfate ii (core 2-linked), degradation product 5 in the lysosome. Beta-N-Acetylhexosaminidase A, Lysosomal, encoded by Hexa or (Hexa and LOC100756663 and LOC100756951 and LOC100766960).
- h2o + keratan sulfate ii (core 4-linked), degradation product 3 <=> H+ + sulfate + keratan sulfate ii (core 4-linked), degradation product 4 in the lysosome. N-acetylglucosamine-6-sulfatase, lysosomal, encoded by Gns.
- 2 h2o + keratan sulfate ii (core 4-linked), degradation product 4 => 2 n-acetyl-d-glucosamine + keratan sulfate ii (core 2-linked), degradation product 5 in the lysosome. beta-N-acetylhexosaminidase, lysosomal, encoded by (Hexa and (LOC100756663 or LOC100756951 or LOC100766960)) or Hexa or LOC100756663 or LOC100756951 or LOC100766960.
- h2o + keratan sulfate i, degradation product 36 => H+ + sulfate + keratan sulfate i, degradation product 37 in the lysosome. N-acetylglucosamine-6-sulfatase, lysosomal, encoded by Gns.
- h2o + keratan sulfate i, degradation product 37 => n-acetyl-d-glucosamine + keratan sulfate i, degradation product 38 in the lysosome. beta-N-acetylhexosaminidase, lysosomal, encoded by (Hexa and (LOC100756663 or LOC100756951 or LOC100766960)) or Hexa or LOC100756663 or LOC100756951 or LOC100766960.
- h2o + keratan sulfate i, degradation product 33 => H+ + sulfate + keratan sulfate i, degradation product 34 in the lysosome. N-acetylglucosamine-6-sulfatase, lysosomal, encoded by Gns.
- h2o + keratan sulfate i, degradation product 34 => n-acetyl-d-glucosamine + keratan sulfate i, degradation product 35 in the lysosome. beta-N-acetylhexosaminidase, lysosomal, encoded by (Hexa and (LOC100756663 or LOC100756951 or LOC100766960)) or Hexa or LOC100756663 or LOC100756951 or LOC100766960.
- h2o + keratan sulfate i, degradation product 30 => H+ + sulfate + keratan sulfate i, degradation product 31 in the lysosome. N-acetylglucosamine-6-sulfatase, lysosomal, encoded by Gns.
- h2o + keratan sulfate i, degradation product 31 => n-acetyl-d-glucosamine + keratan sulfate i, degradation product 32 in the lysosome. beta-N-acetylhexosaminidase, lysosomal, encoded by (Hexa and (LOC100756663 or LOC100756951 or LOC100766960)) or Hexa or LOC100756663 or LOC100756951 or LOC100766960.
- h2o + keratan sulfate i, degradation product 27 => H+ + sulfate + keratan sulfate i, degradation product 28 in the lysosome. N-acetylglucosamine-6-sulfatase, lysosomal, encoded by Gns.
- h2o + keratan sulfate i, degradation product 28 => n-acetyl-d-glucosamine + keratan sulfate i, degradation product 29 in the lysosome. beta-N-acetylhexosaminidase, lysosomal, encoded by (Hexa and (LOC100756663 or LOC100756951 or LOC100766960)) or Hexa or LOC100756663 or LOC100756951 or LOC100766960.
- h2o + keratan sulfate i, degradation product 24 => H+ + sulfate + keratan sulfate i, degradation product 25 in the lysosome. N-acetylglucosamine-6-sulfatase, lysosomal, encoded by Gns.
- h2o + keratan sulfate i, degradation product 25 => n-acetyl-d-glucosamine + keratan sulfate i, degradation product 26 in the lysosome. beta-N-acetylhexosaminidase, lysosomal, encoded by (Hexa and (LOC100756663 or LOC100756951 or LOC100766960)) or Hexa or LOC100756663 or LOC100756951 or LOC100766960.
- h2o + keratan sulfate i, degradation product 21 => H+ + sulfate + keratan sulfate i, degradation product 22 in the lysosome. N-acetylglucosamine-6-sulfatase, lysosomal, encoded by Gns.
- h2o + keratan sulfate i, degradation product 22 => n-acetyl-d-glucosamine + keratan sulfate i, degradation product 23 in the lysosome. beta-N-acetylhexosaminidase, lysosomal, encoded by (Hexa and (LOC100756663 or LOC100756951 or LOC100766960)) or Hexa or LOC100756663 or LOC100756951 or LOC100766960.
- h2o + keratan sulfate i, degradation product 18 => H+ + sulfate + keratan sulfate i, degradation product 19 in the lysosome. N-acetylglucosamine-6-sulfatase, lysosomal, encoded by Gns.
- h2o + keratan sulfate i, degradation product 19 => n-acetyl-d-glucosamine + keratan sulfate i, degradation product 20 in the lysosome. beta-N-acetylhexosaminidase, lysosomal, encoded by (Hexa and (LOC100756663 or LOC100756951 or LOC100766960)) or Hexa or LOC100756663 or LOC100756951 or LOC100766960.
- h2o + keratan sulfate i, degradation product 15 => H+ + sulfate + keratan sulfate i, degradation product 16 in the lysosome. N-acetylglucosamine-6-sulfatase, lysosomal, encoded by Gns.
- h2o + keratan sulfate i, degradation product 16 => n-acetyl-d-glucosamine + keratan sulfate i, degradation product 17 in the lysosome. beta-N-acetylhexosaminidase, lysosomal, encoded by (Hexa and (LOC100756663 or LOC100756951 or LOC100766960)) or Hexa or LOC100756663 or LOC100756951 or LOC100766960.
- h2o + keratan sulfate i, degradation product 12 => H+ + sulfate + keratan sulfate i, degradation product 13 in the lysosome. N-acetylglucosamine-6-sulfatase, lysosomal, encoded by Gns.
- h2o + keratan sulfate i, degradation product 13 => n-acetyl-d-glucosamine + keratan sulfate i, degradation product 14 in the lysosome. beta-N-acetylhexosaminidase, lysosomal, encoded by (Hexa and (LOC100756663 or LOC100756951 or LOC100766960)) or Hexa or LOC100756663 or LOC100756951 or LOC100766960.
- h2o + keratan sulfate i, degradation product 9 => H+ + sulfate + keratan sulfate i, degradation product 10 in the lysosome. N-acetylglucosamine-6-sulfatase, lysosomal, encoded by Gns.
- h2o + keratan sulfate i, degradation product 10 => n-acetyl-d-glucosamine + keratan sulfate i, degradation product 11 in the lysosome. beta-N-acetylhexosaminidase, lysosomal, encoded by (Hexa and (LOC100756663 or LOC100756951 or LOC100766960)) or Hexa or LOC100756663 or LOC100756951 or LOC100766960.
- h2o + keratan sulfate i, degradation product 6 => H+ + sulfate + keratan sulfate i, degradation product 7 in the lysosome. N-acetylglucosamine-6-sulfatase, lysosomal, encoded by Gns.
- 2 h2o + keratan sulfate i, degradation product 7 => 2 n-acetyl-d-glucosamine + keratan sulfate i, degradation product 8 in the lysosome. beta-N-acetylhexosaminidase, lysosomal, encoded by (Hexa and (LOC100756663 or LOC100756951 or LOC100766960)) or Hexa or LOC100756663 or LOC100756951 or LOC100766960.
- h2o + keratan sulfate ii (core 2-linked) => n-acetylneuraminate + keratan sulfate ii (core 2-linked), degradation product 1 in the lysosome. sialidase, lysosomal, encoded by Ctsa and Glb1 and Galns and Neu1.
- h2o + keratan sulfate ii (core 4-linked) => n-acetylneuraminate + keratan sulfate ii (core 4-linked), degradation product 1 in the lysosome. sialidase, lysosomal, encoded by Ctsa and Glb1 and Galns and Neu1.

Genes: Naga, Hexa, LOC100756663, LOC100756951, LOC100766960, Fuca1, Ctsa, Glb1, Galns, Neu1, Aga, Gns